TCA cycle in an organism or community that the file does not name
Subsystem of SRR9205619.asm1 (Gibbons-Lab/2021_microbiome_course_data), a genome-scale metabolic model of an organism or community that the file does not name. It holds 4 reactions and 8 genes.
The model file names no subsystems; reactions are grouped by the subsystem or pathway that their identifiers have in BiGG, VMH, KEGG or MetaCyc, so a group may be only a fragment of its pathway.

reaction | equation | compartment | EC | gene rule | PMID
FRD5 | Fumarate + Menaquinol 6 -> Menaquinone 6 + Succinate | cytosol | 1.3.99.1 | - | -
OOR3r: 2-oxoglutarate synthase (rev) | 2-Oxoglutarate + CoA + Oxidized ferredoxin -> H+ + CO2 + Reduced ferredoxin + Succinyl-CoA | cytosol | 1.2.7.3 | k141_381_7 and k141_381_8 | -
PC: Pyruvate carboxylase | ATP + Bicarbonate + Pyruvate -> ADP + H+ + Oxaloacetate + Phosphate | cytosol | 6.4.1.1 | k141_1750_39 or (k141_1374_1 and k141_1750_39) or (k141_1750_39 and k141_2675_1) | -
PDHcr: Pyruvate dehydrogenase (dihydrolipoamide dehydrogenase) reversible | Dihydrolipoamide + NAD+ -> H+ + Lipoamide + NADH | cytosol | 1.8.1.4 | k141_113_1 or k141_2606_171 or k141_556_1 | -

Genes: k141_381_7, k141_381_8, k141_1750_39, k141_1374_1, k141_2675_1, k141_113_1, k141_2606_171, k141_556_1